Lactobacillus salivarius strain CCuG47825 (Tjmoutinho/Lactobacillus): Glutathione metabolism
Organism: Ligilactobacillus salivarius
4 reactions and 6 genes.
The model file names no subsystems; reactions are grouped by the subsystem or pathway that their identifiers have in BiGG, VMH, KEGG or MetaCyc, so a group may be only a fragment of its pathway.

1. L-cysteinylglycine dipeptidase (rxn00650_c), EC 3.4.11.1, 3.4.11.2, 3.4.11.23
   H2O + Cys-Gly <=> Glycine + L-Cysteine  (cytosol)
   Genes: 1624__SBML_DOT>SBML_DOT__peg_._2013 or 1624__SBML_DOT>SBML_DOT__peg_._1504

2. L-Glutamate:L-cysteine gamma-ligase (ADP-forming) (rxn00646_c), EC 6.3.2.2
   ATP + L-Glutamate + L-Cysteine => ADP + Phosphate + H+ + gamma-Glutamylcysteine  (cytosol)
   Genes: 1624__SBML_DOT>SBML_DOT__peg_._1313

3. glutathione gamma-glutamylaminopeptidase (rxn00350_c), EC 2.3.2.2, 3.4.19.13
   L-Glutamate + Cys-Gly => H2O + GSH  (cytosol)

4. Thiosulfate:thiol sulfurtransferase (rxn06060_c), EC 2.8.1.3
   2 GSH + H2S2O3 <=> H+ + Sulfite + Oxidized glutathione + H2S  (cytosol)
   Genes: 1624__SBML_DOT>SBML_DOT__peg_._1866 or 1624__SBML_DOT>SBML_DOT__peg_._1867 or 1624__SBML_DOT>SBML_DOT__peg_._889